A KEGG organism pathway
Organism: Dokdonella koreensis (Prokaryotes > Bacteria > other Gammaproteobacteria > Dokdonella)
Genes are placed on KEGG's reference pathway by orthology. The organism may not use every step.

## Reaction sequence 1
Step 1: Pyruvate => (S)-2-Acetolactate. (S)-2-Acetolactate + CO2 <=> 2 Pyruvate (R00226, EC 2.2.1.6). Catalysed by acetolactate synthase I/II/III large subunit: I596_118; acetolactate synthase I/III small subunit: I596_117.
Step 2: (S)-2-Acetolactate <=> 3-Hydroxy-3-methyl-2-oxobutanoic acid (R05071, EC 1.1.1.86). Catalysed by ketol-acid reductoisomerase: I596_119.
Step 3: 3-Hydroxy-3-methyl-2-oxobutanoic acid => (R)-2,3-Dihydroxy-3-methylbutanoate. (R)-2,3-Dihydroxy-3-methylbutanoate + NADP+ <=> 3-Hydroxy-3-methyl-2-oxobutanoic acid + NADPH + H+ (R04440, EC 1.1.1.86). Catalysed by ketol-acid reductoisomerase: I596_119.
* Alternative to steps 2-3: (S)-2-Acetolactate => (R)-2,3-Dihydroxy-3-methylbutanoate. (R)-2,3-Dihydroxy-3-methylbutanoate + NADP+ <=> (S)-2-Acetolactate + NADPH + H+ (R04439, EC 1.1.1.86). Catalysed by ketol-acid reductoisomerase: I596_119.
Step 4: (R)-2,3-Dihydroxy-3-methylbutanoate => 3-Methyl-2-oxobutanoic acid. (R)-2,3-Dihydroxy-3-methylbutanoate <=> 3-Methyl-2-oxobutanoic acid + H2O (R04441, EC 4.2.1.9). Catalysed by dihydroxy-acid dehydratase: I596_120.
Step 5: 3-Methyl-2-oxobutanoic acid <=> L-Valine. L-Valine + 2-Oxoglutarate <=> 3-Methyl-2-oxobutanoic acid + L-Glutamate (R01214, EC 2.6.1.42). Catalysed by branched-chain amino acid aminotransferase: I596_124, I596_944.
Step 6: New starting compound: 2-Oxobutanoate => (S)-2-Aceto-2-hydroxybutanoate. Pyruvate + 2-Oxobutanoate <=> (S)-2-Aceto-2-hydroxybutanoate + CO2 (R08648, EC 2.2.1.6). Catalysed by acetolactate synthase I/II/III large subunit: I596_118; acetolactate synthase I/III small subunit: I596_117.
Step 7: (S)-2-Aceto-2-hydroxybutanoate <=> (R)-3-Hydroxy-3-methyl-2-oxopentanoate (R05069, EC 1.1.1.86). Catalysed by ketol-acid reductoisomerase: I596_119.
Step 8: (R)-3-Hydroxy-3-methyl-2-oxopentanoate => (R)-2,3-Dihydroxy-3-methylpentanoate. (R)-2,3-Dihydroxy-3-methylpentanoate + NADP+ <=> (R)-3-Hydroxy-3-methyl-2-oxopentanoate + NADPH + H+ (R05068, EC 1.1.1.86). Catalysed by ketol-acid reductoisomerase: I596_119.
Step 9: (R)-2,3-Dihydroxy-3-methylpentanoate => (S)-3-Methyl-2-oxopentanoic acid. (R)-2,3-Dihydroxy-3-methylpentanoate <=> (S)-3-Methyl-2-oxopentanoic acid + H2O (R05070, EC 4.2.1.9). Catalysed by dihydroxy-acid dehydratase: I596_120.
Step 10: (S)-3-Methyl-2-oxopentanoic acid <=> L-Isoleucine. L-Isoleucine + 2-Oxoglutarate <=> (S)-3-Methyl-2-oxopentanoic acid + L-Glutamate (R02199, EC 2.6.1.42). Catalysed by branched-chain amino acid aminotransferase: I596_124, I596_944.

## Reaction sequence 2
Step 1: Oxaloacetate + Acetyl-CoA => Citrate. Citrate + CoA <=> Acetyl-CoA + H2O + Oxaloacetate (R00351, EC 2.3.3.1, 2.3.3.5). Catalysed by citrate synthase: I596_2679, I596_716; 2-methylcitrate synthase: I596_721.
Step 2: Citrate => Isocitrate. Citrate <=> cis-Aconitate + H2O (R01325, EC 4.2.1.3). Catalysed by aconitate hydratase: I596_1638; aconitate hydratase 2 / 2-methylisocitrate dehydratase: I596_1642. Then: Isocitrate <=> cis-Aconitate + H2O (R01900, EC 4.2.1.3). Catalysed by aconitate hydratase: I596_1638; aconitate hydratase 2 / 2-methylisocitrate dehydratase: I596_1642. Alternatively: Citrate <=> Isocitrate (R01324, EC 4.2.1.3). Catalysed by aconitate hydratase: I596_1638; aconitate hydratase 2 / 2-methylisocitrate dehydratase: I596_1642.
Step 3: Isocitrate => 2-Oxoglutarate. Isocitrate + NADP+ <=> Oxalosuccinate + NADPH + H+ (R01899, EC 1.1.1.42). Catalysed by isocitrate dehydrogenase: I596_3302. Then: Oxalosuccinate <=> 2-Oxoglutarate + CO2 (R00268, EC 1.1.1.42). Catalysed by isocitrate dehydrogenase: I596_3302. Alternatively: Isocitrate + NADP+ <=> 2-Oxoglutarate + CO2 + NADPH + H+ (R00267, EC 1.1.1.42). Catalysed by isocitrate dehydrogenase: I596_3302. Alternatively: Isocitrate + NAD+ <=> 2-Oxoglutarate + CO2 + NADH + H+ (R00709, EC 1.1.1.41). Catalysed by isocitrate dehydrogenase (NAD+): I596_2711.

## Reaction sequence 3
Step 1: L-Glutamate => N-Acetyl-L-glutamate. Acetyl-CoA + L-Glutamate <=> CoA + N-Acetyl-L-glutamate (R00259, EC 2.3.1.1). Catalysed by bifunctional N-acetylglutamate synthase/kinase: I596_2173.
Step 2: N-Acetyl-L-glutamate => N-Acetyl-L-glutamate 5-phosphate. ATP + N-Acetyl-L-glutamate <=> ADP + N-Acetyl-L-glutamate 5-phosphate (R02649, EC 2.7.2.8). Catalysed by bifunctional N-acetylglutamate synthase/kinase: I596_2173.
Step 3: N-Acetyl-L-glutamate 5-phosphate => N-Acetyl-L-glutamate 5-semialdehyde. N-Acetyl-L-glutamate 5-semialdehyde + Orthophosphate + NADP+ <=> N-Acetyl-L-glutamate 5-phosphate + NADPH + H+ (R03443, EC 1.2.1.38). Catalysed by N-acetyl-gamma-glutamyl-phosphate reductase: I596_2171.
Step 4: N-Acetyl-L-glutamate 5-semialdehyde => N-Acetylornithine. N-Acetylornithine + 2-Oxoglutarate <=> N-Acetyl-L-glutamate 5-semialdehyde + L-Glutamate (R02283, EC 2.6.1.11). Catalysed by acetylornithine/N-succinyldiaminopimelate aminotransferase: I596_849.
Step 5: N-Acetylornithine => L-Ornithine. N-Acetylornithine + H2O <=> Acetate + L-Ornithine (R00669, EC 3.5.1.16). Catalysed by acetylornithine deacetylase: I596_2174.

## Reaction sequence 4
Step 1: 3-Methyl-2-oxobutanoic acid + Acetyl-CoA => alpha-Isopropylmalate. alpha-Isopropylmalate + CoA <=> Acetyl-CoA + 3-Methyl-2-oxobutanoic acid + H2O (R01213, EC 2.3.3.13). Catalysed by 2-isopropylmalate synthase: I596_125.
Step 2: alpha-Isopropylmalate => (2R,3S)-3-Isopropylmalate. alpha-Isopropylmalate <=> 2-Isopropylmaleate + H2O (R03968, EC 4.2.1.33). Catalysed by 3-isopropylmalate/(R)-2-methylmalate dehydratase large subunit: I596_123, I596_2202; 3-isopropylmalate/(R)-2-methylmalate dehydratase small subunit: I596_122, I596_2201. Then: (2R,3S)-3-Isopropylmalate <=> 2-Isopropylmaleate + H2O (R04001, EC 4.2.1.33). Catalysed by 3-isopropylmalate/(R)-2-methylmalate dehydratase large subunit: I596_123, I596_2202; 3-isopropylmalate/(R)-2-methylmalate dehydratase small subunit: I596_122, I596_2201.
Step 3: (2R,3S)-3-Isopropylmalate => 4-Methyl-2-oxopentanoate. (2R,3S)-3-Isopropylmalate + NAD+ <=> (2S)-2-Isopropyl-3-oxosuccinate + NADH + H+ (R04426, EC 1.1.1.85). Catalysed by 3-isopropylmalate dehydrogenase: I596_121. Then: 4-Methyl-2-oxopentanoate + CO2 <=> (2S)-2-Isopropyl-3-oxosuccinate (R01652). Non-enzymatic.

## Reaction sequence 5 (genes listed for only part of it)
Step 1: Pyruvate => (R)-2-Methylmalate. Reaction R07399. No gene is listed for this step.
Step 2: (R)-2-Methylmalate => 2-Methylmaleate. (R)-2-Methylmalate <=> 2-Methylmaleate + H2O (R03896, EC 4.2.1.35). Catalysed by 3-isopropylmalate/(R)-2-methylmalate dehydratase large subunit: I596_123, I596_2202; 3-isopropylmalate/(R)-2-methylmalate dehydratase small subunit: I596_122, I596_2201.
Step 3: 2-Methylmaleate => D-erythro-3-Methylmalate. 2-Methylmaleate + H2O <=> D-erythro-3-Methylmalate (R03898, EC 4.2.1.35). Catalysed by 3-isopropylmalate/(R)-2-methylmalate dehydratase large subunit: I596_123, I596_2202; 3-isopropylmalate/(R)-2-methylmalate dehydratase small subunit: I596_122, I596_2201.
Step 4: D-erythro-3-Methylmalate => 2-Oxobutanoate. 2-Oxobutanoate + CO2 + NADH + H+ <=> D-erythro-3-Methylmalate + NAD+ (R00994, EC 1.1.1.85). Catalysed by 3-isopropylmalate dehydrogenase: I596_121.

## Further reactions
* 4-Phospho-L-aspartate => L-Aspartate 4-semialdehyde. L-Aspartate 4-semialdehyde + Orthophosphate + NADP+ <=> 4-Phospho-L-aspartate + NADPH + H+ (R02291, EC 1.2.1.11). Catalysed by aspartate-semialdehyde dehydrogenase: I596_1958.
* 2-Oxoglutarate <=> L-Glutamate. L-Alanine + 2-Oxoglutarate <=> Pyruvate + L-Glutamate (R00258, EC 2.6.1.2). Catalysed by alanine-synthesizing transaminase: I596_3793.
* Links 2-Oxoglutarate + L-Phenylalanine and L-Glutamate + Phenylpyruvate. L-Phenylalanine + 2-Oxoglutarate <=> Phenylpyruvate + L-Glutamate (R00694, EC 2.6.1.1). Catalysed by aspartate aminotransferase: I596_3075.
* Links 2-Oxoglutarate + L-Tyrosine and L-Glutamate + 3-(4-Hydroxyphenyl)pyruvate. L-Tyrosine + 2-Oxoglutarate <=> 3-(4-Hydroxyphenyl)pyruvate + L-Glutamate (R00734, EC 2.6.1.1). Catalysed by aspartate aminotransferase: I596_3075.
* 2-Oxoglutarate => Succinyl-CoA. 2-Oxoglutarate + CoA + NAD+ <=> Succinyl-CoA + CO2 + NADH + H+ (R08549, EC 1.2.1.105). Catalysed by 2-oxoglutarate dehydrogenase E1 component: I596_3128; dihydrolipoyl dehydrogenase: I596_1435, I596_3130; 2-oxoglutarate dehydrogenase E2 component (dihydrolipoamide succinyltransferase): I596_3129.
* 2-Oxoadipate => Glutaryl-CoA. 2-Oxoadipate + CoA + NAD+ <=> Glutaryl-CoA + CO2 + NADH + H+ (R01933, EC 1.2.1.-). Catalysed by dihydrolipoyl dehydrogenase: I596_1435, I596_3130; 2-oxoglutarate dehydrogenase E2 component (dihydrolipoamide succinyltransferase): I596_3129.
* Pyruvate => Acetyl-CoA. Pyruvate + CoA + NAD+ <=> Acetyl-CoA + CO2 + NADH + H+ (R00209, EC 1.2.1.104). Catalysed by pyruvate dehydrogenase E1 component: I596_2953; dihydrolipoyl dehydrogenase: I596_1435, I596_3130; pyruvate dehydrogenase E2 component (dihydrolipoyllysine-residue acetyltransferase): I596_1432.
* 3-Methyl-2-oxobutanoic acid => 2-Methylpropanoyl-CoA. 3-Methyl-2-oxobutanoic acid + CoA + NAD+ <=> 2-Methylpropanoyl-CoA + CO2 + NADH + H+ (R01210, EC 1.2.1.25). Catalysed by 2-oxoisovalerate dehydrogenase E1 component subunit alpha: I596_868; 2-oxoisovalerate dehydrogenase E1 component subunit beta: I596_867; dihydrolipoyl dehydrogenase: I596_1435, I596_3130; 2-oxoisovalerate dehydrogenase E2 component (dihydrolipoyl transacylase): I596_866; 2-oxoisovalerate dehydrogenase E1 component: I596_3224.
* 2-Oxobutanoate <=> (S)-2-Aminobutanoate. (S)-2-Aminobutanoate + 2-Oxoglutarate <=> 2-Oxobutanoate + L-Glutamate (R10991, EC 2.6.1.42). Catalysed by branched-chain amino acid aminotransferase: I596_124, I596_944.
* (S)-3-Methyl-2-oxopentanoic acid => (S)-2-Methylbutanoyl-CoA. (S)-3-Methyl-2-oxopentanoic acid + CoA + NAD+ <=> (S)-2-Methylbutanoyl-CoA + CO2 + NADH + H+ (R03171, EC 1.2.1.25). Catalysed by 2-oxoisovalerate dehydrogenase E1 component subunit alpha: I596_868; 2-oxoisovalerate dehydrogenase E1 component subunit beta: I596_867; dihydrolipoyl dehydrogenase: I596_1435, I596_3130; 2-oxoisovalerate dehydrogenase E2 component (dihydrolipoyl transacylase): I596_866; 2-oxoisovalerate dehydrogenase E1 component: I596_3224.
* Oxaloacetate <=> L-Aspartate. L-Aspartate + 2-Oxoglutarate <=> Oxaloacetate + L-Glutamate (R00355, EC 2.6.1.1). Catalysed by aspartate aminotransferase: I596_3075.
* alpha-Isopropylmalate => (2R,3S)-3-Isopropylmalate. (2R,3S)-3-Isopropylmalate <=> alpha-Isopropylmalate (R10170, EC 4.2.1.33). Catalysed by 3-isopropylmalate/(R)-2-methylmalate dehydratase large subunit: I596_123, I596_2202; 3-isopropylmalate/(R)-2-methylmalate dehydratase small subunit: I596_122, I596_2201.
* (2R,3S)-3-Isopropylmalate => 4-Methyl-2-oxopentanoate. (2R,3S)-3-Isopropylmalate + NAD+ <=> 4-Methyl-2-oxopentanoate + CO2 + NADH + H+ (R10052, EC 1.1.1.85). Catalysed by 3-isopropylmalate dehydrogenase: I596_121.
* 4-Methyl-2-oxopentanoate <=> L-Leucine. L-Leucine + 2-Oxoglutarate <=> 4-Methyl-2-oxopentanoate + L-Glutamate (R01090, EC 2.6.1.42). Catalysed by branched-chain amino acid aminotransferase: I596_124, I596_944.
* 4-Methyl-2-oxopentanoate => 3-Methylbutanoyl-CoA. 4-Methyl-2-oxopentanoate + CoA + NAD+ <=> 3-Methylbutanoyl-CoA + CO2 + NADH + H+ (R01651, EC 1.2.1.25). Catalysed by 2-oxoisovalerate dehydrogenase E1 component subunit alpha: I596_868; 2-oxoisovalerate dehydrogenase E1 component subunit beta: I596_867; dihydrolipoyl dehydrogenase: I596_1435, I596_3130; 2-oxoisovalerate dehydrogenase E2 component (dihydrolipoyl transacylase): I596_866; 2-oxoisovalerate dehydrogenase E1 component: I596_3224.
* L-Alanine <=> Pyruvate. L-Alanine + Glyoxylate <=> Pyruvate + Glycine (R00369, EC 2.6.1.44). Catalysed by alanine-glyoxylate transaminase / serine-glyoxylate transaminase / serine-pyruvate transaminase: I596_1563.
* 2-(2'-Methylthio)ethylmalic acid <=> 3-(2'-Methylthio)ethylmalic acid (R08620, EC 4.2.1.170). Catalysed by 3-isopropylmalate/(R)-2-methylmalate dehydratase large subunit: I596_123, I596_2202.
* Links 2-Oxo-5-methylthiopentanoic acid and Homomethionine. 2-Oxo-5-methylthiopentanoic acid + L-Amino acid <=> Homomethionine + 2-Oxo acid (R08622, EC 2.6.1.-). Catalysed by branched-chain amino acid aminotransferase: I596_124, I596_944.
* 2-(3'-Methylthio)propylmalic acid <=> 3-(3'-Methylthio)propylmalic acid (R08624, EC 4.2.1.170). Catalysed by 3-isopropylmalate/(R)-2-methylmalate dehydratase large subunit: I596_123, I596_2202.
* Links 2-Oxo-6-methylthiohexanoic acid and Dihomomethionine. 2-Oxo-6-methylthiohexanoic acid + L-Amino acid <=> Dihomomethionine + 2-Oxo acid (R08626, EC 2.6.1.-). Catalysed by branched-chain amino acid aminotransferase: I596_124, I596_944.
* 2-(4'-Methylthio)butylmalic acid <=> 3-(4'-Methylthio)butylmalic acid (R08628, EC 4.2.1.170). Catalysed by 3-isopropylmalate/(R)-2-methylmalate dehydratase large subunit: I596_123, I596_2202.
* 2-(5'-Methylthio)pentylmalic acid <=> 3-(5'-Methylthio)pentylmalic acid (R08634, EC 4.2.1.170). Catalysed by 3-isopropylmalate/(R)-2-methylmalate dehydratase large subunit: I596_123, I596_2202.
* 2-(6'-Methylthio)hexylmalic acid <=> 3-(6'-Methylthio)hexylmalic acid (R08641, EC 4.2.1.170). Catalysed by 3-isopropylmalate/(R)-2-methylmalate dehydratase large subunit: I596_123, I596_2202.
* 2-(7'-Methylthio)heptylmalic acid <=> 3-(7'-Methylthio)heptylmalic acid (R08645, EC 4.2.1.170). Catalysed by 3-isopropylmalate/(R)-2-methylmalate dehydratase large subunit: I596_123, I596_2202.

The pathway described above: 2-Oxocarboxylic acid metabolism - Dokdonella koreensis
KEGG pathway dko01210
Class: Pathway map

2-Oxocarboxylic acids, also called 2-oxo acids and alpha-keto acids, are the most elementary set of metabolites that includes pyruvate (2-oxopropanoate), 2-oxobutanoate, oxaloacetate (2-oxosuccinate) and 2-oxoglutarate. This diagram illustrates the architecture of chain extension and modification reaction modules for 2-oxocarboxylic acids. The chain extension module RM001 is a tricarboxylic pathway where acetyl-CoA derived carbon is used to extend the chain length by one. The chain modification modules RM002 (including RM032) and RM033, together with a reductive amination step (RC00006 or RC00036), generate basic and branched-chain amino acids, respectively. The modification module RM030 is used in the biosynthesis of glucosinolates, a class of plant secondary metabolites, for conversion to oxime followed by addition of thio-glucose moiety. Furthermore, the chain extension from 2-oxoadipate to 2-oxosuberate is followed by coenzyme B biosynthesis in methonogenic archaea.

## Modules complete in this genome
* Valine/isoleucine biosynthesis, pyruvate => valine / 2-oxobutanoate => isoleucine (M00019)
* Ornithine biosynthesis, glutamate => ornithine (M00028)
* Citrate cycle, first carbon oxidation, oxaloacetate => 2-oxoglutarate (M00010)
* Citrate cycle, second carbon oxidation, 2-oxoglutarate => oxaloacetate (M00011)
* Leucine biosynthesis, 2-oxoisovalerate => 2-oxoisocaproate (M00432)
* Pyruvate oxidation, pyruvate => acetyl-CoA (M00307)

## Related pathways
* Citrate cycle (TCA cycle); Arginine biosynthesis; Alanine, aspartate and glutamate metabolism; Glycine, serine and threonine metabolism; Cysteine and methionine metabolism; Valine, leucine and isoleucine biosynthesis; Lysine biosynthesis; Lysine degradation; Pyruvate metabolism; Propanoate metabolism; Methane metabolism
